Transport, Inner Membrane in Pseudomonas putida KT2440 (part 2 of 2)
Subsystem of KT2440-Final (SBRG/Pseudomonas_putida_GEMs), a genome-scale metabolic model of Pseudomonas putida KT2440. It holds 280 reactions and 227 genes.
The model file names no subsystems; reactions are grouped by the subsystem or pathway that their identifiers have in BiGG, VMH, KEGG or MetaCyc, so a group may be only a fragment of its pathway.

- ATP [cytosol] + H2O [cytosol] + L-Methionine [periplasm] → ADP [cytosol] + H+ [cytosol] + L-Methionine [cytosol] + Phosphate [cytosol]. L methionine transport via ABC system periplasm, encoded by (yhdW [PP_1297] and yhdY [PP_1299] and yhdZ [PP_1300] and yhdX [PP_1298]) or (metI [PP_0113] and metN [PP_0114] and metQ [PP_0112]) or (metP [PP_0219] and metNB [PP_0220] and PP_0221). Closed in the default model.
- H+ [periplasm] + S-Methyl-L-methionine [periplasm] → H+ [cytosol] + S-Methyl-L-methionine [cytosol]. S methylmethionine permease periplasm, encoded by mmuP [PP_0660].
- ATP [cytosol] + H2O [cytosol] + Methanesulfonate [periplasm] → ADP [cytosol] + H+ [cytosol] + Methanesulfonate [cytosol] + Phosphate [cytosol]. methanesulfonate transport via ABC system periplasm, encoded by (tauA [PP_0233] and tauB-II [PP_0232] and tauC [PP_0231]) or (ssuA [PP_0237] and ssuB [PP_0240] and ssuC [PP_0239]).
- M-Xylene [periplasm] ⇌ M-Xylene [cytosol]. passive diffusion, no gene assigned.
- H+ [periplasm] + Nicotinate [periplasm] ⇌ H+ [cytosol] + Nicotinate [cytosol]. Nicotinic acid transport via proton symport periplasm, encoded by nicT [PP_3940].
- H+ [periplasm] + Ammonium [cytosol] → H+ [cytosol] + Ammonium [periplasm]. ammonia transport out via proton antiport, encoded by cvrA [PP_5066].
- H+ [periplasm] + Potassium [periplasm] + Nickel [cytosol] → H+ [cytosol] + Potassium [cytosol] + Nickel [periplasm]. nickel transport out via antiport periplasm, encoded by PP_0026.
- H+ [periplasm] + Nitrate [periplasm] → H+ [cytosol] + Nitrate [cytosol]. nitrate transport in via proton symport periplasm, encoded by nasA [PP_2092].
- ATP [cytosol] + H2O [cytosol] + Nitrate [periplasm] → ADP [cytosol] + H+ [cytosol] + Nitrate [cytosol] + Phosphate [cytosol]. NO3 transport via ABC system periplasm (EC 3.6.3.26), encoded by (PP_0207 and tauB-I [PP_0209] and PP_0208) or (PP_3636 and PP_3637 and PP_3635).
- 2 H+ [periplasm] + Oxaloacetate [periplasm] → 2 H+ [cytosol] + Oxaloacetate [cytosol]. oxaloacetate transport periplasm, encoded by dctA-I [PP_1188].
- 2 H+ [periplasm] + Orotate [periplasm] → 2 H+ [cytosol] + Orotate [cytosol]. Orotate transport via proton symport 2 H periplasm, encoded by dctA-II [PP_2056] or dctA-III [PP_2255].
- H+ [cytosol] + Oxalate [periplasm] ⇌ H+ [periplasm] + Oxalate [cytosol]. OxalateH antiporter periplasm, no gene assigned.
- O methyltoluene [periplasm] → O methyltoluene [cytosol]. methyltoluene passive diffusion, no gene assigned.
- ATP [cytosol] + H2O [cytosol] + 1,2-didodecanoyl-sn-glycerol 3-phosphate [cytosol] → ADP [cytosol] + H+ [cytosol] + 1,2-didodecanoyl-sn-glycerol 3-phosphate [periplasm] + Phosphate [cytosol]. phosphatidate transport via ABC system n C120 periplasm, encoded by msbA [PP_4935].
- ATP [cytosol] + H2O [cytosol] + 1,2-dihexadecanoyl-sn-glycerol 3-phosphate [cytosol] → ADP [cytosol] + H+ [cytosol] + 1,2-dihexadecanoyl-sn-glycerol 3-phosphate [periplasm] + Phosphate [cytosol]. phosphatidate transport via ABC system n C160 periplasm, encoded by msbA [PP_4935].
- ATP [cytosol] + H2O [cytosol] + 1,2-dihexadec-9-enoyl-sn-glycerol 3-phosphate [cytosol] → ADP [cytosol] + H+ [cytosol] + 1,2-dihexadec-9-enoyl-sn-glycerol 3-phosphate [periplasm] + Phosphate [cytosol]. phosphatidate transport via ABC system n C161 periplasm, encoded by msbA [PP_4935].
- ATP [cytosol] + H2O [cytosol] + 1,2-dioctadecanoyl-sn-glycerol 3-phosphate [cytosol] → ADP [cytosol] + H+ [cytosol] + 1,2-dioctadecanoyl-sn-glycerol 3-phosphate [periplasm] + Phosphate [cytosol]. phosphatidate transport via ABC system n C180 periplasm, encoded by msbA [PP_4935].
- ATP [cytosol] + H2O [cytosol] + 1,2-dioctadec-11-enoyl-sn-glycerol 3-phosphate [cytosol] → ADP [cytosol] + H+ [cytosol] + 1,2-dioctadec-11-enoyl-sn-glycerol 3-phosphate [periplasm] + Phosphate [cytosol]. phosphatidate transport via ABC system n C181 periplasm, encoded by msbA [PP_4935].
- Sodium [periplasm] + Phenylacetic acid [periplasm] ⇌ Sodium [cytosol] + Phenylacetic acid [cytosol]. Phenylacetic acid transport via sodium symport MSF, encoded by actP-III [PP_3272].
- Pb2 [periplasm] → Pb2 [cytosol]. Lead transport diffusion, no gene assigned.
- ATP [cytosol] + H2O [cytosol] + Phosphatidylethanolamine (didodecanoyl, n-C12:0) [cytosol] → ADP [cytosol] + H+ [cytosol] + Phosphatidylethanolamine (didodecanoyl, n-C12:0) [periplasm] + Phosphate [cytosol]. phosphatidylethanolamine transport via ABC system n C120 periplasm, encoded by msbA [PP_4935].
- ATP [cytosol] + H2O [cytosol] + Phosphatidylethanolamine (ditetradecanoyl, n-C14:0) [cytosol] → ADP [cytosol] + H+ [cytosol] + Phosphatidylethanolamine (ditetradecanoyl, n-C14:0) [periplasm] + Phosphate [cytosol]. phosphatidylethanolamine transport via ABC system n C140 periplasm, encoded by msbA [PP_4935].
- ATP [cytosol] + H2O [cytosol] + Phosphatidylethanolamine (ditetradec-7-enoyl, n-C14:1) [cytosol] → ADP [cytosol] + H+ [cytosol] + Phosphatidylethanolamine (ditetradec-7-enoyl, n-C14:1) [periplasm] + Phosphate [cytosol]. phosphatidylethanolamine transport via ABC system n C141 periplasm, encoded by msbA [PP_4935].
- ATP [cytosol] + H2O [cytosol] + Phosphatidylethanolamine (dihexadecanoyl, n-C16:0) [cytosol] → ADP [cytosol] + H+ [cytosol] + Phosphatidylethanolamine (dihexadecanoyl, n-C16:0) [periplasm] + Phosphate [cytosol]. phosphatidylethanolamine transport via ABC system n C160 periplasm, encoded by msbA [PP_4935].
- ATP [cytosol] + H2O [cytosol] + Phosphatidylethanolamine (dihexadec-9enoyl, n-C16:1) [cytosol] → ADP [cytosol] + H+ [cytosol] + Phosphatidylethanolamine (dihexadec-9enoyl, n-C16:1) [periplasm] + Phosphate [cytosol]. phosphatidylethanolamine transport via ABC system n C161 periplasm, encoded by msbA [PP_4935].
- ATP [cytosol] + H2O [cytosol] + Phosphatidylethanolamine (dioctadecanoyl, n-C18:0) [cytosol] → ADP [cytosol] + H+ [cytosol] + Phosphatidylethanolamine (dioctadecanoyl, n-C18:0) [periplasm] + Phosphate [cytosol]. phosphatidylethanolamine transport via ABC system n C180 periplasm, encoded by msbA [PP_4935].
- ATP [cytosol] + H2O [cytosol] + Phosphatidylethanolamine (dioctadec-11-enoyl, n-C18:1) [cytosol] → ADP [cytosol] + H+ [cytosol] + Phosphatidylethanolamine (dioctadec-11-enoyl, n-C18:1) [periplasm] + Phosphate [cytosol]. phosphatidylethanolamine transport via ABC system n C181 periplasm, encoded by msbA [PP_4935].
- ATP [cytosol] + H2O [cytosol] + Phosphatidylglycerol (didodecanoyl, n-C12:0) [cytosol] → ADP [cytosol] + H+ [cytosol] + Phosphatidylglycerol (didodecanoyl, n-C12:0) [periplasm] + Phosphate [cytosol]. phosphatidylglycerol transport via ABC system n C120 periplasm, encoded by msbA [PP_4935].
- ATP [cytosol] + H2O [cytosol] + Phosphatidylglycerol (ditetradecanoyl, n-C14:0) [cytosol] → ADP [cytosol] + H+ [cytosol] + Phosphatidylglycerol (ditetradecanoyl, n-C14:0) [periplasm] + Phosphate [cytosol]. phosphatidylglycerol transport via ABC system n C140 periplasm, encoded by msbA [PP_4935].
- ATP [cytosol] + H2O [cytosol] + Phosphatidylglycerol (ditetradec-7-enoyl, n-C14:1) [cytosol] → ADP [cytosol] + H+ [cytosol] + Phosphatidylglycerol (ditetradec-7-enoyl, n-C14:1) [periplasm] + Phosphate [cytosol]. phosphatidylglycerol transport via ABC system n C141 periplasm, encoded by msbA [PP_4935].
- ATP [cytosol] + H2O [cytosol] + Phosphatidylglycerol (dihexadecanoyl, n-C16:0) [cytosol] → ADP [cytosol] + H+ [cytosol] + Phosphatidylglycerol (dihexadecanoyl, n-C16:0) [periplasm] + Phosphate [cytosol]. phosphatidylglycerol transport via ABC system n C160 periplasm, encoded by msbA [PP_4935].
- ATP [cytosol] + H2O [cytosol] + Phosphatidylglycerol (dihexadec-9-enoyl, n-C16:1) [cytosol] → ADP [cytosol] + H+ [cytosol] + Phosphatidylglycerol (dihexadec-9-enoyl, n-C16:1) [periplasm] + Phosphate [cytosol]. phosphatidylglycerol transport via ABC system n C161 periplasm, encoded by msbA [PP_4935].
- ATP [cytosol] + H2O [cytosol] + Phosphatidylglycerol (dioctadecanoyl, n-C18:0) [cytosol] → ADP [cytosol] + H+ [cytosol] + Phosphatidylglycerol (dioctadecanoyl, n-C18:0) [periplasm] + Phosphate [cytosol]. phosphatidylglycerol transport via ABC system n C180 periplasm, encoded by msbA [PP_4935].
- ATP [cytosol] + H2O [cytosol] + Phosphatidylglycerol (dioctadec-11-enoyl, n-C18:1) [cytosol] → ADP [cytosol] + H+ [cytosol] + Phosphatidylglycerol (dioctadec-11-enoyl, n-C18:1) [periplasm] + Phosphate [cytosol]. phosphatidylglycerol transport via ABC system n C181 periplasm, encoded by msbA [PP_4935].
- ATP [cytosol] + H2O [cytosol] + Phosphatidylglycerophosphate (didodecanoyl, n-C12:0) [cytosol] → ADP [cytosol] + H+ [cytosol] + Phosphatidylglycerophosphate (didodecanoyl, n-C12:0) [periplasm] + Phosphate [cytosol]. phosphatidylglycerophosphate transport via ABC system n C120 periplasm, encoded by msbA [PP_4935].
- ATP [cytosol] + H2O [cytosol] + Phosphatidylglycerophosphate (ditetradecanoyl, n-C14:0) [cytosol] → ADP [cytosol] + H+ [cytosol] + Phosphatidylglycerophosphate (ditetradecanoyl, n-C14:0) [periplasm] + Phosphate [cytosol]. phosphatidylglycerophosphate transport via ABC system n C140 periplasm, encoded by msbA [PP_4935].
- ATP [cytosol] + H2O [cytosol] + Phosphatidylglycerophosphate (ditetradec-7-enoyl, n-C14:1) [cytosol] → ADP [cytosol] + H+ [cytosol] + Phosphatidylglycerophosphate (ditetradec-7-enoyl, n-C14:1) [periplasm] + Phosphate [cytosol]. phosphatidylglycerophosphate transport via ABC system n C141 periplasm, encoded by msbA [PP_4935].
- ATP [cytosol] + H2O [cytosol] + Phosphatidylglycerophosphate (dihexadecanoyl, n-C16:0) [cytosol] → ADP [cytosol] + H+ [cytosol] + Phosphatidylglycerophosphate (dihexadecanoyl, n-C16:0) [periplasm] + Phosphate [cytosol]. phosphatidylglycerophosphate transport via ABC system n C160 periplasm, encoded by msbA [PP_4935].
- ATP [cytosol] + H2O [cytosol] + Phosphatidylglycerophosphate (dihexadec-9-enoyl, n-C16:1) [cytosol] → ADP [cytosol] + H+ [cytosol] + Phosphatidylglycerophosphate (dihexadec-9-enoyl, n-C16:1) [periplasm] + Phosphate [cytosol]. phosphatidylglycerophosphate transport via ABC system n C161 periplasm, encoded by msbA [PP_4935].
- ATP [cytosol] + H2O [cytosol] + Phosphatidylglycerophosphate (dioctadecanoyl, n-C18:0) [cytosol] → ADP [cytosol] + H+ [cytosol] + Phosphatidylglycerophosphate (dioctadecanoyl, n-C18:0) [periplasm] + Phosphate [cytosol]. phosphatidylglycerophosphate transport via ABC system n C180 periplasm, encoded by msbA [PP_4935].
- ATP [cytosol] + H2O [cytosol] + Phosphatidylglycerophosphate (dioctadec-11-enoyl, n-C18:1) [cytosol] → ADP [cytosol] + H+ [cytosol] + Phosphatidylglycerophosphate (dioctadec-11-enoyl, n-C18:1) [periplasm] + Phosphate [cytosol]. phosphatidylglycerophosphate transport via ABC system n C181 periplasm, encoded by msbA [PP_4935].
- H+ [periplasm] + L-Phenylalanine [periplasm] ⇌ H+ [cytosol] + L-Phenylalanine [cytosol]. L phenylalanine reversible transport via proton symport periplasm, encoded by yhhS [PP_4492] or aroP-II [PP_4495] or aroP-I [PP_0927].
- H+ [periplasm] + Phenylpyruvate [periplasm] ⇌ H+ [cytosol] + Phenylpyruvate [cytosol]. phenylpyruvate transport in via proton symport, no gene assigned.
- 3 Sodium [periplasm] + Phosphate [periplasm] → 3 Sodium [cytosol] + Phosphate [cytosol]. phosphate transport inout via three Na symporter periplasm, encoded by yjbB [PP_0145]. Closed in the default model.
- Sodium [periplasm] + (R)-Pantothenate [periplasm] → Sodium [cytosol] + (R)-Pantothenate [cytosol]. Pantothenate sodium symporter periplasm, encoded by PP_4524.
- Sodium [periplasm] + Propionate (n-C3:0) [periplasm] → Sodium [cytosol] + Propionate (n-C3:0) [cytosol]. NaPropionate symporter periplasm, no gene assigned.
- Reduced pyrroloquinoline-quinone [cytosol] ⇌ Reduced pyrroloquinoline-quinone [periplasm]. pyrrolo quinoline quinone transport inner membrane, no gene assigned.
- Pyrroloquinoline-quinone [cytosol] ⇌ Pyrroloquinoline-quinone [periplasm]. pyrrolo quinoline quinone transport inner membrane, no gene assigned.
- ATP [cytosol] + H2O [cytosol] + L-Prolinylglycine [periplasm] → ADP [cytosol] + H+ [cytosol] + Phosphate [cytosol] + L-Prolinylglycine [cytosol]. L Prolinylglycine Pro Gly transport via ABC system periplasm, encoded by (dppA-I [PP_0882] or dppA-II [PP_0884] or dppA-III [PP_0885]) and dppB [PP_0881] and dppC [PP_0880] and dppD [PP_0879] and dppF [PP_0878].
- ATP [cytosol] + H2O [cytosol] + L-Proline [periplasm] → ADP [cytosol] + H+ [cytosol] + Phosphate [cytosol] + L-Proline [cytosol]. L proline transport via ABC system periplasm, encoded by (yhdW [PP_1297] and yhdY [PP_1299] and yhdZ [PP_1300] and yhdX [PP_1298]) or (opuA [PP_2774] and PP_2775) or (yehX [PP_0868] and (yehW [PP_0869] or PP_0871) and PP_0870).
- H+ [periplasm] + L-Proline [periplasm] → H+ [cytosol] + L-Proline [cytosol]. L proline transport in via proton symport periplam, encoded by proP [PP_2914] or proY [PP_5031] or ytnA [PP_1059].
- Sodium [periplasm] + L-Proline [periplasm] → Sodium [cytosol] + L-Proline [cytosol]. NaProline L symporter periplasm, encoded by putP [PP_4946].
- ATP [cytosol] + H2O [cytosol] + Putrescine [periplasm] → ADP [cytosol] + H+ [cytosol] + Phosphate [cytosol] + Putrescine [cytosol]. putrescine transport via ABC system periplasm (EC 3.6.3.31), encoded by (PP_0411 and PP_0413 and PP_0414 and PP_0412) or (spuE [PP_5180] and spuF [PP_5179] and spuG [PP_5178] and spuH [PP_5177]) or (spuD [PP_5181] and spuF [PP_5179] and spuG [PP_5178] and spuH [PP_5177]) or (potF-II [PP_3147] and spuF [PP_5179] and spuG [PP_5178] and spuH [PP_5177]) or (potF-IV [PP_5341] and spuF [PP_5179] and spuG [PP_5178] and spuH [PP_5177]) or (potF-I [PP_0873] and spuF [PP_5179] and spuG [PP_5178] and spuH [PP_5177]).
- H+ [periplasm] + Putrescine [periplasm] → H+ [cytosol] + Putrescine [cytosol]. putrescine transport in via proton symport, encoded by puuP [PP_1229] or PP_2586 or PP_2802.
- Pyridoxamine [periplasm] → Pyridoxamine [cytosol]. pyridoxamine import, no gene assigned.
- P-methyltoluene [periplasm] → P-methyltoluene [cytosol]. p methyltoluene passive diffusion, no gene assigned.
- H+ [periplasm] + Quinate [periplasm] ⇌ H+ [cytosol] + Quinate [cytosol]. Quinateproton symport transport, encoded by PP_2553.
- 3 hydroxydecanoic acid [periplasm] ⇌ 3 hydroxydecanoic acid [cytosol]. R 3 Hydroxy acid transport diffusion C100 periplasm, no gene assigned.
- 3 Hydroxy 4Z decenic acid [periplasm] ⇌ 3 Hydroxy 4Z decenic acid [cytosol]. R 3 Hydroxy acid transport diffusion C101 periplasm, no gene assigned.
- 3 Hydroxydodecanoic acid [periplasm] ⇌ 3 Hydroxydodecanoic acid [cytosol]. R 3 Hydroxy acid transport diffusion C120 periplasm, no gene assigned.
- 3 Hydroxydodecanoic 6 en acid [periplasm] ⇌ 3 Hydroxydodecanoic 6 en acid [cytosol]. R 3 Hydroxy acid transport diffusion C121d6 periplasm, no gene assigned.
- 3 Hydroxydodecanoic 5 en acid [periplasm] ⇌ 3 Hydroxydodecanoic 5 en acid [cytosol]. R 3 Hydroxy acid transport diffusion C121 periplasm, no gene assigned.
- 3 Hydroxytetradecanoic acid [periplasm] ⇌ 3 Hydroxytetradecanoic acid [cytosol]. R 3 Hydroxy acid transport diffusion C140 periplasm, no gene assigned.
- 3 hydroxy 5Z tetradecenic acid [periplasm] ⇌ 3 hydroxy 5Z tetradecenic acid [cytosol]. R 3 Hydroxy acid transport diffusion C141 periplasm, no gene assigned.
- 3 hydroxy cis myristol 7 en [periplasm] ⇌ 3 hydroxy cis myristol 7 en [cytosol]. R 3 Hydroxy acid transport diffusion C141 periplasm, no gene assigned.
- 3 hydroxy 5Z 8Z tetradecedienic acid [periplasm] ⇌ 3 hydroxy 5Z 8Z tetradecedienic acid [cytosol]. R 3 Hydroxy acid transport diffusion C142 periplasm, no gene assigned.
- 3 Hydroxyhexadecanoic acid [periplasm] ⇌ 3 Hydroxyhexadecanoic acid [cytosol]. R 3 Hydroxy acid transport diffusion C160 periplasm, no gene assigned.
- 3 Hydroxypentanoic acid [periplasm] ⇌ 3 Hydroxypentanoic acid [cytosol]. R 3 Hydroxy acid transport diffusion C50 periplasm, no gene assigned.
- 3 hydroxyhexanoic acid [periplasm] ⇌ 3 hydroxyhexanoic acid [cytosol]. R 3 Hydroxy acid transport diffusion C60 periplasm, no gene assigned.
- 3 hydroxyheptanoic acid [periplasm] ⇌ 3 hydroxyheptanoic acid [cytosol]. R 3 Hydroxy acid transport diffusion C70 periplasm, no gene assigned.
- 3 hydroxyoctanoic acid [periplasm] ⇌ 3 hydroxyoctanoic acid [cytosol]. R 3 Hydroxy acid transport diffusion C80 periplasm, no gene assigned.
- 3 hydroxynonanoic acid [periplasm] ⇌ 3 hydroxynonanoic acid [cytosol]. R 3 Hydroxy acid transport diffusion C90 periplasm, no gene assigned.
- 3 Hydroxy 10 phenyldecanoic acid [periplasm] ⇌ 3 Hydroxy 10 phenyldecanoic acid [cytosol]. R 3 Hydroxyphenyl acid transport diffusion C100 periplasm, no gene assigned.
- 3 Hydroxyphenylbutanoic acid [periplasm] ⇌ 3 Hydroxyphenylbutanoic acid [cytosol]. R 3 Hydroxyphenyl acid transport diffusion C40 periplasm, no gene assigned.
- 3 Hydroxy 5 phenylpentanoic acic [periplasm] ⇌ 3 Hydroxy 5 phenylpentanoic acic [cytosol]. R 3 Hydroxyphenyl acid transport diffusion C50 periplasm, no gene assigned.
- 3 Hydroxy 6 phenylhexanoic acid [periplasm] ⇌ 3 Hydroxy 6 phenylhexanoic acid [cytosol]. R 3 Hydroxyphenyl acid transport diffusion C60 periplasm, no gene assigned.
- 3 Hydroxy 7 phenylheptanoic acid [periplasm] ⇌ 3 Hydroxy 7 phenylheptanoic acid [cytosol]. R 3 Hydroxyphenyl acid transport diffusion C70 periplasm, no gene assigned.
- 3 Hydroxy 8 phenyloctanoic acid [periplasm] ⇌ 3 Hydroxy 8 phenyloctanoic acid [cytosol]. R 3 Hydroxyphenyl acid transport diffusion C80 periplasm, no gene assigned.
- 3 Hydroxy 9 phenylnonanoic acid [periplasm] ⇌ 3 Hydroxy 9 phenylnonanoic acid [cytosol]. R 3 Hydroxyphenyl acid transport diffusion C90 periplasm, no gene assigned.
- 3 Hydroxy 4 acetylthiobutanoic acid [periplasm] ⇌ 3 Hydroxy 4 acetylthiobutanoic acid [cytosol]. R 3 Hydroxyacetylthio acid transport diffusion C40 periplasm, no gene assigned.
- 3 Hydroxy 6acetylthiohexanoic acid [periplasm] ⇌ 3 Hydroxy 6acetylthiohexanoic acid [cytosol]. R 3 Hydroxyacetylthio acid transport diffusion C60 periplasm, no gene assigned.
- ATP [cytosol] + H2O [cytosol] + D-Ribose [periplasm] → ADP [cytosol] + H+ [cytosol] + Phosphate [cytosol] + D-Ribose [cytosol]. D ribose transport via ABC system periplasm (EC 3.6.3.17), encoded by rbsA-I [PP_2455] and rbsB [PP_2454] and rbsC [PP_2456] and rbsD [PP_2459].
- H+ [periplasm] + Antimonite [periplasm] → H+ [cytosol] + Antimonite [cytosol]. antimonite ireversible transport via symport periplasm, no gene assigned.
- H+ [periplasm] + L-Serine [periplasm] ⇌ H+ [cytosol] + L-Serine [cytosol]. L serine reversible transport via proton symport periplasm, encoded by sdaC [PP_3589].
- Sodium [periplasm] + L-Serine [periplasm] → Sodium [cytosol] + L-Serine [cytosol]. L serine via sodium symport periplasm, encoded by sstT [PP_2443].
- H+ [periplasm] + Shikimate [periplasm] → H+ [cytosol] + Shikimate [cytosol]. shikimate transport in via proton symport periplasm, encoded by PP_2553.
- ATP [cytosol] + H2O [cytosol] + Sulfite [periplasm] → ADP [cytosol] + H+ [cytosol] + Phosphate [cytosol] + Sulfite [cytosol]. sulfite transport via ABC system periplasm, encoded by (cysA [PP_5168] and cysU [PP_5170] and cysW [PP_5169] and sbp-I [PP_4305]) or (cysA [PP_5168] and sbp-II [PP_5171] and cysU [PP_5170] and cysW [PP_5169]).
- Sodium [periplasm] + Sulfate [periplasm] → Sodium [cytosol] + Sulfate [cytosol]. sulfate transport via sodium symport, encoded by yfbS [PP_3931].
- ATP [cytosol] + H2O [cytosol] + Spermidine [periplasm] → ADP [cytosol] + H+ [cytosol] + Phosphate [cytosol] + Spermidine [cytosol]. spermidine transport via ABC system periplasm (EC 3.6.3.31), encoded by PP_0411 and PP_0413 and PP_0414 and PP_0412.
- 2 H+ [periplasm] + Succinate [periplasm] → 2 H+ [cytosol] + Succinate [cytosol]. succinate transport via proton symport 2 H periplasm, encoded by dctA-I [PP_1188] or dctA-II [PP_2056] or dctA-III [PP_2255].
- ATP [cytosol] + H2O [cytosol] + Sulfoacetate [periplasm] → ADP [cytosol] + H+ [cytosol] + Phosphate [cytosol] + Sulfoacetate [cytosol]. sulfoacetate transport via ABC system periplasm, encoded by (tauA [PP_0233] and tauB-II [PP_0232] and tauC [PP_0231]) or (ssuA [PP_0237] and ssuB [PP_0240] and ssuC [PP_0239]).
- Trans 4 Hydroxycinnamate [periplasm] ⇌ Trans 4 Hydroxycinnamate [cytosol]. T4HCINNM transport via diffusion periplasm, no gene assigned.
- ATP [cytosol] + H2O [cytosol] + Taurine [periplasm] → ADP [cytosol] + H+ [cytosol] + Phosphate [cytosol] + Taurine [cytosol]. taurine transport via ABC system periplasm (EC 3.6.3.36), encoded by (tauA [PP_0233] and tauB-II [PP_0232] and tauC [PP_0231]) or (ssuA [PP_0237] and ssuB [PP_0240] and ssuC [PP_0239]).
- Thiocyanate [periplasm] ⇌ Thiocyanate [cytosol]. Thiocyanate transport via diffusion periplasm to periplasm, encoded by PP_s0001.
- Protein disulfide isomerase II (oxidized) [periplasm] + Fused thiol:disulfide interchange protein (reduced) [cytosol] → Protein disulfide isomerase II (reduced) [periplasm] + Fused thiol:disulfide interchange protein (oxidized) [cytosol]. thioldisulfide reductase DsbC, encoded by (dsbC [PP_1469] and dsbD-I [PP_0561]) or (dsbC [PP_1469] and dsbD-II [PP_4235]).
- Fused thiol:disulfide interchange protein (reduced) [cytosol] + Periplasmic disulfide isomerase/thiol-disulphide oxidase (oxidized) [periplasm] → Fused thiol:disulfide interchange protein (oxidized) [cytosol] + Periplasmic disulfide isomerase/thiol-disulphide oxidase (reduced) [periplasm]. thioldisulfide reductase DsbG, encoded by (dsbD-II [PP_4235] and dsbG [PP_4237]) or (dsbD-I [PP_0561] and dsbG [PP_4237]).
- H+ [periplasm] + Thymine [periplasm] → H+ [cytosol] + Thymine [cytosol]. thymine transport out via proton antiport periplasm, encoded by pydP [PP_4035].
- 2 4 6 Trinitrotoluene [periplasm] → 2 4 6 Trinitrotoluene [cytosol]. Trinitrotoluene transport via diffusion periplasm to cytosol irreversible, no gene assigned.
- Toluene [periplasm] → Toluene [cytosol]. Toluene transport via diffusion, no gene assigned.
- H+ [periplasm] + L-Tryptophan [periplasm] ⇌ H+ [cytosol] + L-Tryptophan [cytosol]. L tryptophan reversible transport via proton symport periplasm, encoded by aroP-I [PP_0927] or yhhS [PP_4492].
- H+ [periplasm] + Tetracycline [periplasm] → H+ [cytosol] + Tetracycline [cytosol]. Tetracycline transport, no gene assigned.
- H+ [periplasm] + L-Tyrosine [periplasm] ⇌ H+ [cytosol] + L-Tyrosine [cytosol]. L tyrosine reversible transport via proton symport periplasm, encoded by yhhS [PP_4492] or aroP-II [PP_4495] or aroP-I [PP_0927].
- H+ [periplasm] + Uracil [periplasm] → H+ [cytosol] + Uracil [cytosol]. uracil transport in via proton symport periplasm, encoded by uraA [PP_0745] or uacT [PP_4290] or xanP [PP_3992] or PP_4643.
- 2 H+ [periplasm] + Urea [periplasm] → 2 H+ [cytosol] + Urea [cytosol]. urea reversible transport via proton symport 2 H, encoded by PP_4302.
- Urea [periplasm] ⇌ Urea [cytosol]. Urea transport via facilitate diffusion periplasm, encoded by glpF [PP_1076].
- ATP [cytosol] + H2O [cytosol] + L-Valine [periplasm] → ADP [cytosol] + H+ [cytosol] + Phosphate [cytosol] + L-Valine [cytosol]. L valine transport via ABC system periplasm, encoded by (livF-I [PP_1137] and livG [PP_1138] and livM [PP_1139] and livH [PP_1140] and livK [PP_1141]) or (livF-II [PP_4863] and braF [PP_4864] and braD [PP_4866] and PP_4867 and braE [PP_4865]) or (livF-I [PP_1137] and livG [PP_1138] and livM [PP_1139] and livH [PP_1140] and livK [PP_1141]) or (yhdW [PP_1297] and yhdY [PP_1299] and yhdZ [PP_1300] and yhdX [PP_1298]).
- H+ [periplasm] + L-Valine [periplasm] ⇌ H+ [cytosol] + L-Valine [cytosol]. L valine reversible transport via proton symport periplasm, encoded by brnQ [PP_4184].
- H+ [periplasm] + Vanillate [periplasm] ⇌ H+ [cytosol] + Vanillate [cytosol]. Vanillateproton symport transport, encoded by PP_3740.
- H+ [periplasm] + Vanillin [periplasm] ⇌ H+ [cytosol] + Vanillin [cytosol]. Vanillinproton symport transport, encoded by PP_3740.
- H+ [periplasm] + Xanthine [periplasm] → H+ [cytosol] + Xanthine [cytosol]. xanthine transport in via proton symport periplasm, encoded by xanP [PP_3992] or uraA [PP_0745] or uacT [PP_4290] or PP_4643.
- H+ [periplasm] + Potassium [periplasm] + Zinc [cytosol] → H+ [cytosol] + Potassium [cytosol] + Zinc [periplasm]. zinc transport out via antiport periplasm, encoded by PP_0026.
- 4 Hydroxypentanoate [periplasm] + Sodium [periplasm] → 4 Hydroxypentanoate [cytosol] + Sodium [cytosol]. 4_Hydroxypentanoate transport via Na symport, encoded by PP_2796 and PP_2797.
- 4 Oxopentanoate [periplasm] + Sodium [periplasm] → 4 Oxopentanoate [cytosol] + Sodium [cytosol]. 4_Oxopentanoate transport via Na symport, encoded by PP_2796 and PP_2797.
- N Acetylmethionine sulfoximine [periplasm] ⇌ N Acetylmethionine sulfoximine [cytosol]. N_Acetylmethionine_sulfoximine transport citoplasm, no gene assigned.
- N Acetylphosphinothricin [periplasm] ⇌ N Acetylphosphinothricin [cytosol]. N_Acetylphosphinothricin transport citoplasm, no gene assigned.
- 2 Decanone [periplasm] ⇌ 2 Decanone [cytosol]. D2ONE transport via diffusion periplasm, no gene assigned.
- 3 Decanone [periplasm] ⇌ 3 Decanone [cytosol]. D3ONE transport via diffusion periplasm, no gene assigned.
- 4 Decanone [periplasm] ⇌ 4 Decanone [cytosol]. D4ONE transport via diffusion periplasm, no gene assigned.
- Methionine sulfoximine [periplasm] ⇌ Methionine sulfoximine [cytosol]. Methionine_sulfoximine transport citoplasm, no gene assigned.
- 2 Nonanone [periplasm] ⇌ 2 Nonanone [cytosol]. N2ONE transport via diffusion periplasm, no gene assigned.
- L Phosphinothricin [periplasm] ⇌ L Phosphinothricin [cytosol]. L_Phosphinothricin transport citoplasm, no gene assigned.
- 2 Undecanone [periplasm] ⇌ 2 Undecanone [cytosol]. UND2ONE transport via diffusion periplasm, no gene assigned.
- Butyrate (n-C4:0) [periplasm] + H+ [periplasm] ⇌ Butyrate (n-C4:0) [cytosol] + H+ [cytosol]. Butyrate transport via proton symport, reversible (periplasm), encoded by atoE [b2223].
- D-Glucosamine [periplasm] + Phosphoenolpyruvate [cytosol] → D-Glucosamine 6-phosphate [cytosol] + Pyruvate [cytosol]. D-glucosamine transport via PEP:Pyr PTS (periplasm), encoded by ptsH [b2415] and ptsI [b2416] and manZ [b1819] and manX [b1817] and manY [b1818].
- ATP [cytosol] + Chromate [periplasm] + H2O [cytosol] → ADP [cytosol] + Chromate [cytosol] + H+ [cytosol] + Phosphate [cytosol]. chromate transport via ABC system periplasm, encoded by (cysA [PP_5168] and sbp-II [PP_5171] and cysU [PP_5170] and cysW [PP_5169]) or (cysA [PP_5168] and cysU [PP_5170] and cysW [PP_5169] and sbp-I [PP_4305]).
- Chromate [cytosol] + H+ [periplasm] → Chromate [periplasm] + H+ [cytosol]. chromate transport out via proton antiport cytoplasm to periplasm, encoded by PP_2556.
- ATP [cytosol] + L-Cysteine [periplasm] + H2O [cytosol] → ADP [cytosol] + L-Cysteine [cytosol] + H+ [cytosol] + Phosphate [cytosol]. L cysteine uptake via ABC system periplasm (EC 3.6.3.21), encoded by sctC [PP_0225] and fliY [PP_0227] and sctS [PP_0226].
- L-Cysteine [cytosol] → L-Cysteine [periplasm]. L cysteine export via facilitated transport, encoded by eamA [PP_2872].
- H+ [periplasm] + L-Homoserine [cytosol] → H+ [cytosol] + L-Homoserine [periplasm]. L homoserineserine efflux via proton symport, encoded by rhtA [PP_2239].
- H+ [periplasm] + L-Homoserine [periplasm] → H+ [cytosol] + L-Homoserine [cytosol]. L homoserine via proton symport, no gene assigned.
- ATP [cytosol] + H2O [cytosol] + Protoheme [periplasm] → ADP [cytosol] + H+ [cytosol] + Protoheme [cytosol] + Phosphate [cytosol]. protoheme transport via ABC system periplasm to cytosol, encoded by PP_4689 and hmuV [PP_4687] and PP_4688 and PP_4686.
- ATP [cytosol] + H2O [cytosol] + Protoheme [cytosol] → ADP [cytosol] + H+ [cytosol] + Protoheme [periplasm] + Phosphate [cytosol]. protoheme transport via ABC system periplasm (EC 3.6.3.41), encoded by ccmA [PP_4327] and ccmB [PP_4326] and ccmC [PP_4325].
- ATP [cytosol] + H2O [cytosol] + L-Threonine [periplasm] → ADP [cytosol] + H+ [cytosol] + Phosphate [cytosol] + L-Threonine [cytosol]. L threonine transport via ABC system periplasm, encoded by livF-I [PP_1137] and livG [PP_1138] and livM [PP_1139] and livH [PP_1140] and livK [PP_1141].
- H+ [periplasm] + L-Threonine [cytosol] → H+ [cytosol] + L-Threonine [periplasm]. L threonine efflux transport via proton antiport periplasm, encoded by rhtA [PP_2239].
- Sodium [periplasm] + L-Threonine [periplasm] → Sodium [cytosol] + L-Threonine [cytosol]. L threonine via sodium symport periplasm, encoded by sstT [PP_2443]. Closed in the default model.